Path2Models BMID000000141647: Pyruvate metabolism
Organism: Wolbachia pipientis subsp. Culex pipiens (strain wPip)
18 reactions and 21 genes.
The model assigns no subsystems; reactions are grouped by the KEGG pathway of their KEGG reaction, so a group may be only a fragment of its pathway. Arrows are two-way because the pipeline did not curate directions.

reaction | equation | compartment | EC | gene rule | PMID
MNXR35686_i: Succinate:ubiquinone oxidoreductase | succinate(2-) + Ubiquinone <=> Ubiquinol + fumarate(2-) | intracellular | 1.3.5.1 | WPa_0580 or WPa_0681 or WPa_1068 or WPa_1069 | -
MNXR2338_i: (S)-malate hydro-lyase (fumarate-forming) | H2O + fumarate(2-) <=> (S)-malate | intracellular | 4.2.1.2 | WPa_0216 or MetaCyc_GHSW_218_MONOMER | -
MNXR3464_i: (S)-malate:NAD+ oxidoreductase | H(+) + NADH(2-) + oxaloacetate <=> NAD(+) + (S)-malate | intracellular | 1.1.1.299, 1.1.1.37, 1.1.1.38 | WPa_0855 | -
MNXR3471_i: (S)-Malate:NADP+ oxidoreductase(oxaloacetate-decarboxylating) | CO(2) + pyruvate + NADPH <=> NADP(+) + (S)-malate | intracellular | 1.1.1.38, 1.1.1.39, 1.1.1.40, 4.1.1.3 | WPa_1210 or MetaCyc_GHSW_872_MONOMER | -
MNXR3470_i: (S)-malate:NAD+ oxidoreductase (decarboxylating) | NAD(+) + (S)-malate <=> NADH(2-) + CO(2) + pyruvate | intracellular | 1.1.1.38, 1.1.1.39, 1.1.1.40, 4.1.1.3 | WPa_1210 or MetaCyc_GHSW_872_MONOMER | -
MNXR59103_i: pyruvate:thiamin diphosphate acetaldehydetransferase (decarboxylating) | H(+) + H(+) + pyruvate + Thiamine diphosphate <=> CO(2) + 2-Hydroxyethyl-ThPP | intracellular | 1.2.4.1, 2.2.1.6, 4.1.1.1 | WPa_0086 or WPa_1274 or WPa_0093 or WPa_0791 or WPa_0896 or MetaCyc_GHSW_88_MONOMER or MetaCyc_GHSW_1310_MONOMER | -
MNXR59470_i: R03270 | H(+) + [Dihydrolipoyllysine-residue acetyltransferase] S-acetyldihydrolipoyllysine + Thiamine diphosphate <=> 2-Hydroxyethyl-ThPP + Enzyme N6-(lipoyl)lysine | intracellular | 1.2.4.1 | WPa_0086 or WPa_1274 or WPa_0093 or WPa_0791 or WPa_0896 | -
MNXR60456_i: enzyme N6-(dihydrolipoyl)lysine:NAD+ oxidoreductase | H(+) + NADH(2-) + Enzyme N6-(lipoyl)lysine <=> dihydrolipoylprotein + NAD(+) | intracellular | 1.8.1.4 | WPa_0093 or WPa_0896 or WPa_0062 or WPa_0520 or WPa_0086 or WPa_0791 or WPa_1274 | -
MNXR15075_i: acetyl-CoA:enzyme N6-(dihydrolipoyl)lysine S-acetyltransferase | dihydrolipoylprotein + acetyl-CoA(4-) <=> CoA + [Dihydrolipoyllysine-residue acetyltransferase] S-acetyldihydrolipoyllysine | intracellular | 2.3.1.12 | WPa_0791 or WPa_0086 or WPa_0093 or WPa_0896 or WPa_1274 | -
MNXR3212_i: (R)-Lactate:NAD+ oxidoreductase | H(+) + NADH(2-) + pyruvate <=> (R)-lactate + NAD(+) | intracellular | 1.1.1.28 | - | -
MNXR3215_i: (S)-Lactate:NAD+ oxidoreductase | H(+) + NADH(2-) + pyruvate <=> (S)-lactate + NAD(+) | intracellular | 1.1.1.27 | - | -
MNXR56605_i: pyruvate:ferredoxin 2-oxidoreductase (CoA-acetylating) | H(+) + CO(2) + reduced ferredoxin + acetyl-CoA(4-) <=> CoA + oxidized ferredoxin + pyruvate | intracellular | 1.2.7.-, 1.2.7.1 | WPa_0086 or WPa_0093 or WPa_0791 or WPa_0896 or WPa_1274 | -
MNXR4389_i: ATP:pyruvate,phosphate phosphotransferase | pyruvate + ATP + phosphate <=> H(+) + diphosphate(3-) + AMP + phosphoenolpyruvate | intracellular | 2.7.9.1 | WPa_1201 or MetaCyc_GHSW_1235_MONOMER | -
MNXR4545_i: ATP:pyruvate 2-O-phosphotransferase | pyruvate + ATP <=> H(+) + ADP + phosphoenolpyruvate | intracellular | 2.7.1.40 | WPa_0749 | -
MNXR4383_i: ATP:oxaloacetate carboxy-lyase (transphosphorylating;phosphoenolpyruvate-forming) | CO(2) + ADP + phosphoenolpyruvate <=> ATP + oxaloacetate | intracellular | 4.1.1.49 | - | -
MNXR3468_i: (S)-malate:NADP+ oxidoreductase | H(+) + oxaloacetate + NADPH <=> NADP(+) + (S)-malate | intracellular | 1.1.1.299, 1.1.1.82 | WPa_0855 or MetaCyc_GHSW_872_MONOMER | -
MNXR4414_i: ATP:pyruvate,water phosphotransferase | H2O + pyruvate + ATP <=> 2 H(+) + AMP + phosphoenolpyruvate + phosphate | intracellular | 2.7.9.2 | - | -
MNXR4175_i: Acetyl-CoA:formate C-acetyltransferase | CoA + pyruvate <=> acetyl-CoA(4-) + formate | intracellular | 1.97.1.4, 2.3.1.54 | WPa_0086 or WPa_0093 or WPa_0791 or WPa_0896 or WPa_1274 | -